Tryptophan metabolism in Parabacteroides merdae
Subsystem of 46503.2312 (emmamglass/PATHGENN), a genome-scale metabolic model of Parabacteroides merdae. It holds 5 reactions and 7 genes.
The model file names no subsystems; reactions are grouped by the subsystem or pathway that their identifiers have in BiGG, VMH, KEGG or MetaCyc, so a group may be only a fragment of its pathway.
Gene identifiers with a prefix, such as tle:Tlet_0905, appear to be sequence matches in KEGG and can belong to other species.

1. Indole Acetamide Hydrolase (rxn38702_c), EC 3.5.1.4
   Indole-3-acetamide + H2O => Indoleacetate + NH3  (cytosol)
   Genes: tle:Tlet_0905 or pdi:BDI_0038 or lagg:B0E33_10030 or vei:Veis_0353

2. 2-Aminomuconate Aminohydrolase (rxn02743_c), EC 3.5.99.5
   o-Aminomuconate + H2O => 4-Oxalocrotonate + NH3  (cytosol)
   Genes: sufl:FIL70_14010 or rgl:CS053_05990

3. Arylformamidase (rxn34212_c), EC 3.5.1.9
   N-Formylkynurenine + H2O <=> L-Kynurenine + Formate + H+  (cytosol)
   Genes: kgy:EHF36_12685

4. Aryl-formylamine amidohydrolase (rxn03362_c), EC 3.5.1.9
   5-Hydroxy-N-formylkynurenine + H2O <=> 5-Hydroxykynurenine + Formate + H+  (cytosol)
   Genes: kgy:EHF36_12685

5. N-Formylanthranilate amidohydrolase (rxn00729_c), EC 3.5.1.9
   Formylanthranilate + H2O <=> Formate + H+ + Anthranilate  (cytosol)
   Genes: kgy:EHF36_12685